A KEGG organism pathway
Organism: Paenibacillus sp. lzh-N1 (Prokaryotes > Bacteria > Bacilli > Paenibacillus)
Projected from a reference pathway through KEGG orthologs, so not all of it need apply to this organism.
Only part of this genome's gene assignments is listed here.

Reaction sequence 1 (genes listed for only part of it)
1) D-Glucose 1-phosphate => dTDP-glucose. Reaction R02328.
2) dTDP-glucose => dTDP-4-oxo-6-deoxy-D-glucose. dTDP-glucose <=> dTDP-4-oxo-6-deoxy-D-glucose + H2O (R06513, EC 4.2.1.46). Catalysed by dTDP-glucose 4,6-dehydratase: rfbB (C0638_10670).
3) dTDP-4-oxo-6-deoxy-D-glucose <=> dTDP-4-dehydro-beta-L-rhamnose (R06514, EC 5.1.3.13). Catalysed by dTDP-4-dehydrorhamnose 3,5-epimerase: rfbC (C0638_10665).
4) dTDP-4-dehydro-beta-L-rhamnose => dTDP-L-rhamnose. Reaction R02777.

Further reactions
GDP-mannose => GDP-4-dehydro-6-deoxy-D-mannose. GDP-mannose <=> GDP-4-dehydro-6-deoxy-D-mannose + H2O (R00888, EC 4.2.1.47). Catalysed by GDPmannose 4,6-dehydratase: gmd (C0638_01905).
UDP-N-acetyl-alpha-D-glucosamine <=> UDP-N-acetyl-D-mannosamine (R00420, EC 5.1.3.14). Catalysed by UDP-N-acetylglucosamine 2-epimerase (non-hydrolysing): C0638_10030.
D-Mannose 1-phosphate <=> GDP-mannose. GTP + D-Mannose 1-phosphate <=> Diphosphate + GDP-mannose (R00885, EC 2.7.7.13). Catalysed by mannose-1-phosphate guanylyltransferase: C0638_01950.
D-Glucose 1-phosphate <=> UDP-glucose. UTP + D-Glucose 1-phosphate <=> Diphosphate + UDP-glucose (R00289, EC 2.7.7.9). Catalysed by UTP--glucose-1-phosphate uridylyltransferase: galU (C0638_02010), galU (C0638_06095), galU (C0638_10600).
N-Acetyl-alpha-D-glucosamine 1-phosphate => UDP-N-acetyl-alpha-D-glucosamine. UTP + N-Acetyl-alpha-D-glucosamine 1-phosphate <=> Diphosphate + UDP-N-acetyl-alpha-D-glucosamine (R00416, EC 2.7.7.23). Catalysed by bifunctional UDP-N-acetylglucosamine pyrophosphorylase / glucosamine-1-phosphate N-acetyltransferase: glmU (C0638_07565).

The pathway described above: O-Antigen nucleotide sugar biosynthesis - Paenibacillus sp. lzh-N1
KEGG pathway plzh00541
Class: Metabolism > Glycan biosynthesis and metabolism

Modules complete in this genome
dTDP-L-Rha biosynthesis, Glc-1P => dTDP-L-Rha (M00793)
